Scybalousia_sp900543675_corn_gapFilled_adapted (ParkinsonLab/Chicken_microbiome): poly(ribitol phosphate) wall teichoic acid biosynthesis I (B. subtilis)
Organism: an organism or community that the file does not name
5 reactions and 13 genes.
The model file names no subsystems; reactions are grouped by the subsystem or pathway that their identifiers have in BiGG, VMH, KEGG or MetaCyc, so a group may be only a fragment of its pathway.

reaction | equation | compartment | EC | gene rule | PMID
ATP phosphohydrolase (protein-secreting) | H2O + ATP → Phosphate + H+ + ADP | cytosol | 7.6.2.2, 3.6.3.44 | (k141_212_4618_3920 or k141_237_451_1938 or k141_257_6107_4530 or k141_393_1128_3092 or k141_426_2492_1050 or k141_483_5670_6548 or k141_497_8488_7448 or k141_525_9412_8042 or k141_692_20927_19485 or k141_722_17217_18704 or k141_787_17988_19103) and k141_257_4441_2672 and k141_468_29047_31851 | -
Teichoic acid (unsubstituted) export | Prenol-45n teichoic acid + Peptidoglycan polymer (n-1 subunits) ⇌ H+ + Undecaprenylphosphate + glycerol teichoic acid (n=45), linked, unsubstituted | cytosol | 7.5.2.4, 3.6.3.40 | k141_212_4618_3920 | -
Teichoic acid (glucose substituted) export | Peptidoglycan polymer (n-1 subunits) + Prenol-45n teichoic acid-glucose substituted ⇌ H+ + Undecaprenylphosphate + glycerol teichoic acid (n=45), linked, glucose substituted | cytosol | 7.5.2.4, 3.6.3.40 | k141_212_4618_3920 | -
Teichoic acid (D-alanine substituted) export | Peptidoglycan polymer (n-1 subunits) + Prenol-45n teichoic acid-alanine substituted ⇌ H+ + Undecaprenylphosphate + glycerol teichoic acid (n=45), linked, D-ala substituted | cytosol | 7.5.2.4, 3.6.3.40 | k141_212_4618_3920 | -
UDP-N-acetyl-D-mannosamine:N-acetyl-beta-D-glucosaminyldiphosphoundecaprenol beta-1,4-N-acetylmannosaminyltransferase | UDP-N-acetyl-D-mannosamine + Undecaprenyl diphospho N-acetyl-glucosamine ⇌ UDP + N-Acetyl-beta-D-mannosaminyl-1,4-N-acetyl-D- glucosaminyldiphosphoundecaprenol | cytosol | 2.4.1.187 | - | -

Genes: k141_212_4618_3920, k141_237_451_1938, k141_257_6107_4530, k141_393_1128_3092, k141_426_2492_1050, k141_483_5670_6548, k141_497_8488_7448, k141_525_9412_8042, k141_692_20927_19485, k141_722_17217_18704, k141_787_17988_19103, k141_257_4441_2672, k141_468_29047_31851